One subsystem of GCF_001421785 (apachecolab/GEM-Generation-Pipeline), a genome-scale metabolic model of an organism or community that the file does not name: 15 reactions and 13 genes.
The model file names no subsystems; reactions are grouped by the subsystem or pathway that their identifiers have in BiGG, VMH, KEGG or MetaCyc, so a group may be only a fragment of its pathway.

reaction | equation | compartment | EC | gene rule | PMID
Murein polymerizing transglycosylase | 2 Undecaprenyl-diphospho-N-acetylmuramoyl-(N-acetylglucosamine)-L-ala-D-glu-meso-2,6-diaminopimeloyl-D-ala-D-ala [cytosol] -> 2 H+ [cytosol] + Two linked disacharide pentapeptide murein units (uncrosslinked, middle of chain) [periplasm] + 2 Undecaprenyl diphosphate [cytosol] | several | - | WP_056421707.1 or WP_056422653.1 or WP_056423781.1 or WP_056428761.1 or (WP_056422653.1 and WP_056428761.1) or (WP_056425020.1 and WP_056428761.1) or (WP_056428761.1 and WP_235524005.1) or (WP_056421874.1 and WP_056428761.1 and WP_235524005.1) or (WP_056422653.1 and WP_056425020.1 and WP_056428761.1) or (WP_056422653.1 and WP_056428761.1 and WP_235524005.1) or (WP_056424025.1 and WP_056428761.1 and WP_235524005.1) | -
Murein crosslinking transpeptidase 1A:(A2pm->D-ala) (periplasm) | Two linked disacharide pentapeptide murein units (uncrosslinked, middle of chain) -> D-Alanine + Two disacharide linked murein units, pentapeptide crosslinked tetrapeptide (A2pm->D-ala) (middle of chain) | periplasm | - | WP_056421874.1 or WP_056422653.1 or WP_056423781.1 or WP_056426935.1 or (WP_056422653.1 and WP_056423781.1) | -
Murein D,D-carboxypeptidase (murein5px4p) (periplasm) | H2O + Two disacharide linked murein units, pentapeptide crosslinked tetrapeptide (A2pm->D-ala) (middle of chain) -> D-Alanine + Two disacharide linked murein units, tetrapeptide corsslinked tetrapeptide (A2pm->D-ala) (middle of chain) | periplasm | 3.4.16.4 | WP_056426895.1 or WP_056428411.1 or WP_162233301.1 | -
Murein L,D-carboxypeptidase (murein5px4p) (periplasm) | H2O + Two disacharide linked murein units, pentapeptide crosslinked tetrapeptide (A2pm->D-ala) (middle of chain) -> D-Alanyl-D-alanine + Two disacharide linked murein units, tripeptide crosslinked tetrapeptide (A2pm->D-ala) (middle of chain) | periplasm | 3.4.17.13 | WP_056428137.1 | -
Murein crosslinking transpeptidase 1B:(A2pm->A2pm) (periplasm) | Two linked disacharide pentapeptide murein units (uncrosslinked, middle of chain) -> D-Alanyl-D-alanine + Two disacharide linked murein units, pentapeptide corsslinked tripeptide (A2pm->A2pm) (middle of chain) | periplasm | - | WP_056421874.1 or WP_056422653.1 or WP_056426935.1 or WP_056428137.1 | -
Murein L,D-carboxypeptidase (murein5px3p) (periplasm) | H2O + Two disacharide linked murein units, pentapeptide corsslinked tripeptide (A2pm->A2pm) (middle of chain) -> D-Alanyl-D-alanine + Two disacharide linked murein units, tripeptide crosslinked tripeptide (A2pm->A2pm) (middle of chain) | periplasm | 3.4.17.13 | WP_056428137.1 | -
Murein D,D-carboxypeptidase (murein5p5p) (periplasm) | H2O + Two linked disacharide pentapeptide murein units (uncrosslinked, middle of chain) -> D-Alanine + Two linked disacharide pentapeptide and tetrapeptide murein units (uncrosslinked, middle of chain) | periplasm | 3.4.16.4 | WP_056426895.1 or WP_056428411.1 or WP_162233301.1 | -
Murein D,D-carboxypeptidase (murein5p4p) (periplasm) | H2O + Two linked disacharide pentapeptide and tetrapeptide murein units (uncrosslinked, middle of chain) -> D-Alanine + Two linked disacharide tetrapeptide murein units (uncrosslinked, middle of chain) | periplasm | 3.4.16.4 | WP_056426895.1 or WP_056428411.1 or WP_162233301.1 | -
Murein L,D-carboxypeptidase (murein4p4p) (periplasm) | H2O + Two linked disacharide tetrapeptide murein units (uncrosslinked, middle of chain) -> D-Alanine + Two linked disacharide tetrapeptide and tripeptide murein units (uncrosslinked, middle of chain) | periplasm | 3.4.17.13 | WP_056428137.1 | -
Murein L,D-carboxypeptidase (murein4p3p) (periplasm) | H2O + Two linked disacharide tetrapeptide and tripeptide murein units (uncrosslinked, middle of chain) -> D-Alanine + Two linked disacharide tripeptide murein units (uncrosslinked, middle of chain) | periplasm | 3.4.17.13 | WP_056428137.1 | -
Murein L,D-carboxypeptidase (murein5p5p) (periplasm) | H2O + Two linked disacharide pentapeptide murein units (uncrosslinked, middle of chain) -> D-Alanyl-D-alanine + Two linked disacharide pentapeptide and tripeptide murein units (uncrosslinked, middle of chain) | periplasm | 3.4.17.13 | WP_056428137.1 | -
Murein D,D-carboxypeptidase (murein5p3p) (periplasm) | H2O + Two linked disacharide pentapeptide and tripeptide murein units (uncrosslinked, middle of chain) -> D-Alanine + Two linked disacharide tetrapeptide and tripeptide murein units (uncrosslinked, middle of chain) | periplasm | 3.4.16.4 | WP_056426895.1 or WP_056428411.1 or WP_162233301.1 | -
Murein polymerizing transglycosylase 2 (three linked units) | Two linked disacharide pentapeptide murein units (uncrosslinked, middle of chain) [periplasm] + Undecaprenyl-diphospho-N-acetylmuramoyl-(N-acetylglucosamine)-L-ala-D-glu-meso-2,6-diaminopimeloyl-D-ala-D-ala [cytosol] -> H+ [cytosol] + Three linked disacharide pentapeptide murein units (uncrosslinked, middle of chain) [periplasm] + Undecaprenyl diphosphate [cytosol] | several | - | WP_056422653.1 or WP_056428761.1 or (WP_056422653.1 and WP_056428761.1) or (WP_056425020.1 and WP_056428761.1) or (WP_056428761.1 and WP_235524005.1) or (WP_056421874.1 and WP_056428761.1 and WP_235524005.1) or (WP_056422653.1 and WP_056425020.1 and WP_056428761.1) or (WP_056422653.1 and WP_056428761.1 and WP_235524005.1) or (WP_056424025.1 and WP_056428761.1 and WP_235524005.1) | -
Murein crosslinking transpeptidase 1A:(A2pm->D-ala) (periplasm) | Three linked disacharide pentapeptide murein units (uncrosslinked, middle of chain) -> 2 D-Alanine + Three disacharide linked murein units (pentapeptide crosslinked tetrapeptide (A2pm->D-ala) tetrapeptide corsslinked tetrapeptide (A2pm->D-ala)) (middle of chain) | periplasm | - | WP_056421874.1 or WP_056422653.1 or WP_056423781.1 or WP_056426935.1 or (WP_056422653.1 and WP_056423781.1) | -
Murein D,D-carboxypeptidase (murein5px4px4p) (periplasm) | H2O + Three disacharide linked murein units (pentapeptide crosslinked tetrapeptide (A2pm->D-ala) tetrapeptide corsslinked tetrapeptide (A2pm->D-ala)) (middle of chain) -> D-Alanine + Three disacharide linked murein units (tetrapeptide crosslinked tetrapeptide (A2pm->D-ala) & tetrapeptide corsslinked tetrapeptide (A2pm->D-ala)) (middle of chain) | periplasm | 3.4.16.4 | WP_056426895.1 or WP_056428411.1 or WP_162233301.1 | -

Subsystem: Murein Biosynthesis